D-galactose detoxification in an organism or community that the file does not name
Subsystem of Mergem of draft translated to metanetx (mergem v1.1.0) (natJimenez/eukaryo_methods), a genome-scale metabolic model of an organism or community that the file does not name. It holds 3 reactions and 5 genes.
The model file names no subsystems; reactions are grouped by the subsystem or pathway that their identifiers have in BiGG, VMH, KEGG or MetaCyc, so a group may be only a fragment of its pathway.

reaction | equation | compartment | EC | gene rule | PMID
galactokinase | α-D-galactopyranose + ATP <-> H+ + α-D-galactose 1-phosphate + ADP | cytosol | - | gp_EGW__ZERO____FOUR____SIX____SIX____ZERO______FOUR____SIX______ONE__ or gp_EGW__ONE____FOUR____FIVE____NINE____ZERO______FOUR____SIX______ONE__ | -
UTP-monosaccharide-1-phosphate uridylyltransferase | H+ + α-D-galactose 1-phosphate + UTP <-> UDP-α-D-galactose + diphosphate | cytosol | - | gp_EGW__ZERO____ZERO____THREE____FIVE____SEVEN______FOUR____SIX______ONE__ | -
UDP-glucose 4-epimerase | UDP-α-D-glucose <-> UDP-α-D-galactose | cytosol | - | gp_EGV__NINE____ONE____FIVE____ONE____EIGHT______FOUR____SIX______ONE__ or gp_EGW__ZERO____FOUR____SEVEN____SEVEN____TWO______FOUR____SIX______ONE__ | -